Path2Models BMID000000141338: Biosynthesis of ansamycins
Organism: Croceibacter atlanticus (strain ATCC BAA-628 / HTCC2559 / KCTC 12090)
1 reaction and 2 genes.
The model assigns no subsystems; reactions are grouped by the KEGG pathway of their KEGG reaction, so a group may be only a fragment of its pathway. Arrows are two-way because the pipeline did not curate directions.

1. sedoheptulose-7-phosphate:D-glyceraldehyde-3-phosphate glycolaldehydetransferase (MNXR60191_i), EC 2.2.1.-, 2.2.1.1
   sedoheptulose 7-phosphate(2-) + 1-deoxy-1-imino-D-erythrose 4-phosphate <-> 3-amino-3-deoxy-D-fructose 6-phosphate + D-ribose 5-phosphate  (intracellular)
   Genes: CA2559_RS00870 or CA2559_RS00875
   KEGG R06590

Genes: CA2559_RS00870, CA2559_RS00875